One subsystem of 688246.3 (emmamglass/ProbioticsAndWomensHealth), a genome-scale metabolic model of Hallella multisaccharivorax DSM 17128: 4 reactions and 11 genes.
The model file names no subsystems; reactions are grouped by the subsystem or pathway that their identifiers have in BiGG, VMH, KEGG or MetaCyc, so a group may be only a fragment of its pathway.
The model names genes by KEGG entries, such as etr:ETAE_2791. These are probably homologs, not this organism's own genes.

1. ammonia:ferricytochrome-c oxidoreductase, EC 1.7.2.2
   6 Cytochrome c3+ + 2 H2O + NH3 <-> Nitrite + 6 Cytochrome c2+ + 7 H+  (cytosol)
   Genes: etr:ETAE_2791 or poc:NCTC13071_01844 or poc:NCTC13071_01845 or dak:DaAHT2_0048

2. ATP:carbamate phosphotransferase, EC 2.7.2.2
   Carbamate + ATP <-> ADP + Carbamoylphosphate  (cytosol)
   Genes: haxi:HAALTHF_04080n or pdt:Prede_2328 or pdt:Prede_2329

3. Hydroxylamine Reductase (Nadh), EC 1.7.1.10, 1.7.99.1
   Hydroxylamine + NADH + 2 H+ -> H2O + NAD + NH3  (cytosol)
   Genes: poc:NCTC13071_02375

4. reduced ferredoxin:dinitrogen oxidoreductase (ATP-hydrolysing), EC 1.18.6.1
   N2 + 16 H2O + 16 ATP + 8 Reducedferredoxin <-> H2 + 16 ADP + 16 Phosphate + 2 NH3 + 6 H+ + 8 Oxidizedferredoxin  (cytosol)
   Genes: ctyk:CTK_C15030 or csq:CSCA_0915 or mvn:Mevan_1152

Subsystem: Nitrogen metabolism